One subsystem of Path2Models BMID000000141321, a genome-scale metabolic model of Rhodospirillum rubrum (strain ATCC 11170 / NCIB 8255): 22 reactions and 23 genes.
The model assigns no subsystems; reactions are grouped by the KEGG pathway of their KEGG reaction, so a group may be only a fragment of its pathway. Arrows are two-way because the pipeline did not curate directions.

1. 5,10-methylenetetrahydrofolate,NADPH:dUMP C-methyltransferase, EC 2.1.1.148
   H(+) + (6R)-5,10-methylenetetrahydrofolate + dUMP + NADPH <-> dTMP + NADP(+) + (6S)-5,6,7,8-tetrahydrofolate  (intracellular)
   Genes: Rru_A2792 or MetaCyc_GCN1_2840_MONOMER

2. 5,10-Methylenetetrahydrofolate:dUMP C-methyltransferase, EC 2.1.1.45
   (6R)-5,10-methylenetetrahydrofolate + dUMP <-> dTMP + dihydrofolate(2-)  (intracellular)

3. 5,6,7,8-tetrahydrofolate:NADP+ oxidoreductase, EC 1.5.1.3
   H(+) + dihydrofolate(2-) + NADPH <-> NADP(+) + (6S)-5,6,7,8-tetrahydrofolate  (intracellular)
   Genes: MetaCyc_GCN1_2254_MONOMER

4. 5-methyltetrahydrofolate:NADP+ oxidoreductase, EC 1.5.1.20, 1.7.99.5
   H(+) + (6R)-5,10-methylenetetrahydrofolate + NADPH <-> 5-methyltetrahydrofolate(2-) + NADP(+)  (intracellular)
   Genes: Rru_A1530

5. 5-Methyltetrahydrofolate:L-homocysteine S-methyltransferase, EC 2.1.1.13, 2.1.1.14
   L-methionine zwitterion + (6S)-5,6,7,8-tetrahydrofolate <-> homocysteine zwitterion + 5-methyltetrahydrofolate(2-)  (intracellular)
   Genes: Rru_A1531 or Rru_A1718 or MetaCyc_GCN1_1554_MONOMER

6. 5-methyltetrahydrofolate:NAD+ oxidoreductase, EC 1.5.1.20
   H(+) + NADH(2-) + (6R)-5,10-methylenetetrahydrofolate <-> 5-methyltetrahydrofolate(2-) + NAD(+)  (intracellular)
   Genes: Rru_A1530 or MetaCyc_GCN1_1553_MONOMER

7. 5-methyltetrahydrofolate:ferredoxin oxidoreductase, EC 1.5.7.1
   2 H(+) + 2 reduced ferredoxin + (6R)-5,10-methylenetetrahydrofolate <-> 2 oxidized ferredoxin + 5-methyltetrahydrofolate(2-)  (intracellular)
   Genes: Rru_A1530

8. Trimethylsulfonium:tetrahydrofolate N-methyltransferase, EC 2.1.1.19
   H(+) + 5-methyltetrahydrofolate(2-) + dimethyl sulfide <-> trimethylsulfonium + (6S)-5,6,7,8-tetrahydrofolate  (intracellular)

9. 10-Formyltetrahydrofolate:5'-phosphoribosylglycinamide formyltransferase, EC 2.1.2.2
   H(+) + N(2)-formyl-N(1)-(5-phospho-D-ribosyl)glycinamide(2-) + (6S)-5,6,7,8-tetrahydrofolate <-> 10-formyltetrahydrofolate(2-) + N(1)-(5-phospho-D-ribosyl)glycinamide(1-)  (intracellular)
   Genes: Rru_A2168 or Rru_A3655 or MetaCyc_GCN1_2203_MONOMER

10. 10-Formyltetrahydrofolate:5'-phosphoribosyl-5-amino-4-imidazolecarboxamide formyltransferase, EC 2.1.2.3
   10-formyltetrahydrofolate(2-) + 5-amino-1-(5-phospho-D-ribosyl)imidazole-4-carboxamide(2-) <-> 5-formamido-1-(5-phospho-D-ribosyl)imidazole-4-carboxamide(2-) + (6S)-5,6,7,8-tetrahydrofolate  (intracellular)
   Genes: Rru_A3655 or Rru_A2168 or MetaCyc_GCN1_3719_MONOMER

11. 5,10-Methylenetetrahydrofolate:glycine hydroxymethyltransferase, EC 2.1.2.1
   (6R)-5,10-methylenetetrahydrofolate + H2O + glycine <-> L-serine + (6S)-5,6,7,8-tetrahydrofolate  (intracellular)
   Genes: Rru_A1142 or Rru_A1827 or Rru_A3051 or MetaCyc_GCN1_1165_MONOMER or MetaCyc_GCN1_1859_MONOMER

12. S-aminomethyldihydrolipoylprotein:(6S)-tetrahydrofolate aminomethyltransferase (ammonia-forming), EC 2.1.2.10
   NH4(+) + dihydrolipoylprotein + (6R)-5,10-methylenetetrahydrofolate <-> (6S)-5,6,7,8-tetrahydrofolate + S(8)-aminomethyldihydrolipoylprotein  (intracellular)
   Genes: Rru_A3051 or Rru_A1142 or Rru_A1827

13. 10-Formyltetrahydrofolate amidohydrolase, EC 3.5.1.10
   H2O + 10-formyltetrahydrofolate(2-) <-> H(+) + formate + (6S)-5,6,7,8-tetrahydrofolate  (intracellular)
   Genes: Rru_A0556 or MetaCyc_GCN1_570_MONOMER

14. Formate:tetrahydrofolate ligase (ADP-forming), EC 3.5.4.9, 6.3.4.3
   ATP + formate + (6S)-5,6,7,8-tetrahydrofolate <-> 10-formyltetrahydrofolate(2-) + ADP + phosphate  (intracellular)
   Genes: Rru_A2168 or Rru_A3655 or MetaCyc_GCN1_571_MONOMER

15. 5,10-Methenyltetrahydrofolate 5-hydrolase (decyclizing), EC 3.5.4.9, 6.3.4.3
   H2O + (6R)-5,10-methenyltetrahydrofolate <-> H(+) + 10-formyltetrahydrofolate(2-)  (intracellular)
   Genes: Rru_A0557 or MetaCyc_GCN1_571_MONOMER

16. 10-Formyltetrahydrofolate:L-methionyl-tRNA N-formyltransferase, EC 2.1.2.9
   (6S)-5,6,7,8-tetrahydrofolate + N-formylmethionyl-tRNA(fMet) <-> 10-formyltetrahydrofolate(2-) + Met-tRNA(Met)  (intracellular)
   Genes: Rru_A3351

17. R04326, EC 2.1.2.2
   H2O + N(1)-(5-phospho-D-ribosyl)glycinamide(1-) + (6R)-5,10-methenyltetrahydrofolate <-> 2 H(+) + N(2)-formyl-N(1)-(5-phospho-D-ribosyl)glycinamide(2-) + (6S)-5,6,7,8-tetrahydrofolate  (intracellular)
   Genes: Rru_A2168

18. 5,10-Methylenetetrahydrofolate:D-alanine 2-hydroxymethyltransferase, EC 2.1.2.7
   D-alanine zwitterion + (6R)-5,10-methylenetetrahydrofolate + H2O <-> 2-methylserine zwitterion + (6S)-5,6,7,8-tetrahydrofolate  (intracellular)
   Genes: Rru_A1142 or Rru_A1827 or Rru_A3051

19. 5,10-methylenetetrahydrofolate:NAD+ oxidoreductase, EC 1.5.1.15, 1.5.1.5
   (6R)-5,10-methylenetetrahydrofolate + NAD(+) <-> NADH(2-) + (6R)-5,10-methenyltetrahydrofolate  (intracellular)
   Genes: Rru_A0557 or MetaCyc_GCN1_571_MONOMER

20. 5,10-methylenetetrahydrofolate:NADP+ oxidoreductase, EC 1.5.1.5
   (6R)-5,10-methylenetetrahydrofolate + NADP(+) <-> (6R)-5,10-methenyltetrahydrofolate + NADPH  (intracellular)
   Genes: Rru_A0557 or MetaCyc_GCN1_571_MONOMER

21. 5-Formyltetrahydrofolate cyclo-ligase (ADP-forming), EC 6.3.3.2
   H(+) + ATP + 5-Formyltetrahydrofolate <-> H(+) + (6R)-5,10-methenyltetrahydrofolate + ADP + phosphate  (intracellular)
   Genes: Rru_A1084

22. S-Aminomethyldihydrolipoylprotein:(6S)-tetrahydrofolate aminomethyltransferase (ammonia-forming), EC 2.1.2.10
   H2O + (6R)-5,10-methenyltetrahydrofolate <-> H(+) + 5-Formyltetrahydrofolate  (intracellular)
   Genes: Rru_A3051

Genes: Rru_A2168, Rru_A3655, MetaCyc_GCN1_2203_MONOMER, MetaCyc_GCN1_3719_MONOMER, Rru_A2792, MetaCyc_GCN1_2840_MONOMER, Rru_A1142, Rru_A1827, Rru_A3051, MetaCyc_GCN1_1165_MONOMER, MetaCyc_GCN1_1859_MONOMER, Rru_A1531, Rru_A1718, MetaCyc_GCN1_1554_MONOMER, Rru_A0556, MetaCyc_GCN1_570_MONOMER, Rru_A1530, MetaCyc_GCN1_1553_MONOMER, Rru_A0557, MetaCyc_GCN1_571_MONOMER, Rru_A1084, Rru_A3351, MetaCyc_GCN1_2254_MONOMER

Subsystem: One carbon pool by folate